KBase model GCF_000020685.1: Methane metabolism
Organism: Deinococcus deserti VCD115
3 reactions and 3 genes.
The model file names no subsystems; reactions are grouped by the subsystem or pathway that their identifiers have in BiGG, VMH, KEGG or MetaCyc, so a group may be only a fragment of its pathway.

- ATP + D-fructose-6-phosphate <=> ADP + H+ + D-fructose-1,6-bisphosphate in the cytosol. ATP:D-fructose-6-phosphate 1-phosphotransferase (EC 2.7.1.11), encoded by DEIDE_RS08455.
- H2O + D-fructose-1,6-bisphosphate => Phosphate + D-fructose-6-phosphate in the cytosol. D-Fructose-1,6-bisphosphate 1-phosphohydrolase (EC 3.1.3.11), encoded by DEIDE_RS04275.
- D-fructose-1,6-bisphosphate <=> Glycerone-phosphate + Glyceraldehyde3-phosphate in the cytosol. D-fructose-1,6-bisphosphate D-glyceraldehyde-3-phosphate-lyase (glycerone-phosphate-forming) (EC 4.1.2.13), encoded by DEIDE_RS12630.